Gut microbiome atlas model msp_0198: Phenylalanine, tyrosine and tryptophan biosynthesis
Organism: Coprobacter secundus == Gabonia massiliensis (metagenomic species pangenome msp_0198)
18 reactions.
The model file names no subsystems; reactions are grouped by the subsystem or pathway that their identifiers have in BiGG, VMH, KEGG or MetaCyc, so a group may be only a fragment of its pathway.

1. L-Serine hydro-lyase (adding indoleglycerol-phosphate), EC 4.2.1.20
   L-Serine + indol -> H2O + L-Tryptophan  (cytosol)

2. L-Arogenate hydro-lyase (decarboxylating), EC 4.2.1.51, 4.2.1.91
   H+ + Pretyrosine -> H2O + CO2 + L-Phenylalanine  (cytosol)

3. Phosphoenolpyruvate:D-erythrose-4-phosphate, EC 2.5.1.54, 4.1.2.15
   H2O + Phosphoenolpyruvate + D-Erythrose4-phosphate -> Phosphate + H+ + DAHP  (cytosol)

4. 2-Dehydro-3-deoxy-D-arabino-heptonate 7-phosphate phosphate-lyase, EC 4.2.3.4, 4.6.1.3
   DAHP -> Phosphate + H+ + 5-Dehydroquinate  (cytosol)

5. 3-Dehydroquinate hydro-lyase, EC 4.2.1.10
   5-Dehydroquinate -> H2O + 3-Dehydroshikimate  (cytosol)

6. Shikimate:NADP+ 5-oxidoreductase, EC 1.1.1.25, 1.1.1.282
   NADP + Shikimate <-> NADPH + H+ + 3-Dehydroshikimate  (cytosol)

7. (1S,2R)-1-C-(indol-3-yl)glycerol 3-phosphate, EC 4.1.2.8, 4.2.1.20
   Glyceraldehyde3-phosphate + indol -> Indoleglycerol phosphate  (cytosol)

8. ATP:shikimate 3-phosphotransferase, EC 2.7.1.71
   ATP + Shikimate -> ADP + 3-phosphoshikimate  (cytosol)

9. Phosphoenolpyruvate:3-phosphoshikimate, EC 2.5.1.19
   Phosphoenolpyruvate + 3-phosphoshikimate <-> Phosphate + H+ + 5-O--1-Carboxyvinyl-3-phosphoshikimate  (cytosol)

10. 5-O-(1-Carboxyvinyl)-3-phosphoshikimate phosphate-lyase, EC 4.2.3.5
   5-O--1-Carboxyvinyl-3-phosphoshikimate -> Phosphate + H+ + Chorismate  (cytosol)

11. Chorismate pyruvate-lyase (amino-accepting), EC 4.1.3.27
   NH3 + Chorismate -> H2O + Pyruvate + H+ + Anthranilate  (cytosol)

12. N-(5-Phospho-D-ribosyl)anthranilate:pyrophosphate, EC 2.4.2.18
   Anthranilate + PRPP -> PPi + N-5-phosphoribosyl-anthranilate  (cytosol)

13. N-(5-Phospho-beta-D-ribosyl)anthranilate ketol-isomerase, EC 5.3.1.24
   N-5-phosphoribosyl-anthranilate <-> 1-(2-carboxyphenylamino)-1-deoxyribulose 5-phosphate  (cytosol)

14. 1-(2-Carboxyphenylamino)-1-deoxy-D-ribulose-5-phosphate, EC 4.1.1.48
   H+ + 1-(2-carboxyphenylamino)-1-deoxyribulose 5-phosphate -> H2O + CO2 + Indoleglycerol phosphate  (cytosol)

15. Chorismate pyruvate-lyase (amino-accepting), EC 4.1.3.27
   L-Glutamine + Chorismate -> Pyruvate + L-Glutamate + H+ + Anthranilate  (cytosol)

16. Chorismate pyruvatemutase, EC 5.4.99.5
   Chorismate -> Prephenate  (cytosol)

17. Prephenate hydro-lyase (decarboxylating), EC 4.2.1.51, 4.2.1.91
   H+ + Prephenate -> H2O + CO2 + Phenylpyruvate  (cytosol)

18. Prephenate:NAD+ oxidoreductase(decarboxylating), EC 1.3.1.12, 1.3.1.43, 1.3.1.52
   NAD + Prephenate -> NADH + CO2 + p-hydroxyphenylpyruvate  (cytosol)